Glucosinolate biosynthesis in Neisseria gonorrhoeae NG-k51.05
Subsystem of 1247414.3 (emmamglass/Bacterial_Pathogens_GENRE_Database), a genome-scale metabolic model of Neisseria gonorrhoeae NG-k51.05. It holds 6 reactions and 1 gene.
The model file names no subsystems; reactions are grouped by the subsystem or pathway that their identifiers have in BiGG, VMH, KEGG or MetaCyc, so a group may be only a fragment of its pathway.
Identifiers like ngk:NGK_1227 are KEGG genes, often of other species, which seem to stand in for this genome's matching genes.

- 2-(2'-Methylthio)ethylmalate ⇌ 3-(2'-Methylthio)ethylmalate in the cytosol. 2-(2'-methylthio)ethylmalate hydroxymutase (EC 5.4.4.-), encoded by ngk:NGK_1227.
- 2-(7'-Methylthio)heptylmalate ⇌ 3-(7'-Methylthio)heptylmalate in the cytosol. 2-(3'-methylthio)heptylmalate hydroxymutase (EC 5.4.4.-), encoded by ngk:NGK_1227.
- 2-(4'-Methylthio)butylmalate ⇌ 3-(4'-Methylthio)butylmalate in the cytosol. 2-(3'-methylthio)butylmalate hydroxymutase (EC 5.4.4.-), encoded by ngk:NGK_1227.
- 2-(5'-Methylthio)pentylmalate ⇌ 3-(5'-Methylthio)pentylmalate in the cytosol. 2-(3'-methylthio)pentylmalate hydroxymutase (EC 5.4.4.-), encoded by ngk:NGK_1227.
- 2-(6'-Methylthio)hexylmalate ⇌ 3-(6'-Methylthio)hexylmalate in the cytosol. 2-(3'-methylthio)hexylmalate hydroxymutase (EC 5.4.4.-), encoded by ngk:NGK_1227.
- 2-(3'-Methylthio)propylmalate ⇌ 3-(3'-Methylthio)propylmalate in the cytosol. 2-(3'-methylthio)propylmalate hydroxymutase (EC 5.4.4.-), encoded by ngk:NGK_1227.